One subsystem of BiGGr 316407_41, a genome-scale metabolic model of Escherichia coli str. K-12 substr. W3110 (genome 316407.41): 268 reactions and 9 genes (part 2 of 2).
The model file names no subsystems; reactions are grouped by the subsystem or pathway that their identifiers have in BiGG, VMH, KEGG or MetaCyc, so a group may be only a fragment of its pathway.

135. N-Acetyl-D-glucosamine transport via diffusion (extracellular to periplasm)
   N-acetyl-D-glucosamine [extracellular space] <-> N-acetyl-D-glucosamine [periplasm]
   Genes: IHCJIIMH_00237 or IHCJIIMH_00837 or IHCJIIMH_01298 or IHCJIIMH_02142

136. L-methionine transport via diffusion (extracellular to periplasm)
   L-methionine [extracellular space] <-> L-methionine [periplasm]
   Genes: IHCJIIMH_00237 or IHCJIIMH_00837 or IHCJIIMH_01298 or IHCJIIMH_02142

137. mannitol transport via diffusion (extracellular to periplasm)
   D-mannitol [extracellular space] <-> D-mannitol [periplasm]
   Genes: IHCJIIMH_01298 or IHCJIIMH_02142 or IHCJIIMH_00237 or IHCJIIMH_00837

138. glucose 6-phosphate transport via diffusion (extracellular to periplasm)
   D-glucopyranose 6-phosphate(2-) [extracellular space] <-> D-glucopyranose 6-phosphate(2-) [periplasm]
   Genes: IHCJIIMH_00237 or IHCJIIMH_00837 or IHCJIIMH_01298 or IHCJIIMH_02142

139. sodium transport via diffusion (extracellular to periplasm)
   sodium(1+) [extracellular space] <-> sodium(1+) [periplasm]
   Genes: IHCJIIMH_00237 or IHCJIIMH_00837 or IHCJIIMH_01298 or IHCJIIMH_02142

140. molybdate transport via diffusion (extracellular to periplasm)
   molybdate [extracellular space] <-> molybdate [periplasm]
   Genes: IHCJIIMH_00237 or IHCJIIMH_00837 or IHCJIIMH_01298 or IHCJIIMH_02142

141. nickel transport via diffusion (extracellular to periplasm)
   nickel(2+) [extracellular space] <-> nickel(2+) [periplasm]
   Genes: IHCJIIMH_00237 or IHCJIIMH_00837 or IHCJIIMH_01298 or IHCJIIMH_02142

142. Nicotinic acid transport via diffusion (extracellular to periplasm)
   nicotinate [extracellular space] <-> nicotinate [periplasm]
   Genes: IHCJIIMH_00237 or IHCJIIMH_00837 or IHCJIIMH_01298 or IHCJIIMH_02142

143. ammonia transport via diffusion (extracellular to periplasm)
   ammonium [extracellular space] <-> ammonium [periplasm]
   Genes: IHCJIIMH_01298 or IHCJIIMH_02142 or IHCJIIMH_00237 or IHCJIIMH_00837

144. hydrogen peroxide transport via diffusion (external)
   hydrogen peroxide [extracellular space] <-> hydrogen peroxide [periplasm]
   Genes: IHCJIIMH_00237 or IHCJIIMH_00837 or IHCJIIMH_01298 or IHCJIIMH_02142

145. adenine transport via diffusion (extracellular to periplasm)
   adenine [extracellular space] <-> adenine [periplasm]
   Genes: IHCJIIMH_00237 or IHCJIIMH_00837 or IHCJIIMH_01298 or IHCJIIMH_02142

146. arsenite transport via diffusion (extracellular to periplasm)
   arsenite(3-) [extracellular space] <-> arsenite(3-) [periplasm]
   Genes: IHCJIIMH_00237 or IHCJIIMH_00837 or IHCJIIMH_01298 or IHCJIIMH_02142

147. agmatine transport via diffusion (extracellular to periplasm)
   agmatinium(2+) [extracellular space] <-> agmatinium(2+) [periplasm]
   Genes: IHCJIIMH_00237 or IHCJIIMH_00837 or IHCJIIMH_01298 or IHCJIIMH_02142

148. L-alanine transport via diffusion (extracellular to periplasm)
   L-alanine [extracellular space] <-> L-alanine [periplasm]
   Genes: IHCJIIMH_00237 or IHCJIIMH_01298 or IHCJIIMH_02142 or IHCJIIMH_00837

149. beta-alanine transport via diffusion (extracellular to periplasm)
   beta-alanine [extracellular space] <-> beta-alanine [periplasm]
   Genes: IHCJIIMH_00237 or IHCJIIMH_00837 or IHCJIIMH_01298 or IHCJIIMH_02142

150. D-Alanine transport via diffusion (extracellular to periplasm)
   D-alanine [extracellular space] <-> D-alanine [periplasm]
   Genes: IHCJIIMH_00237 or IHCJIIMH_00837 or IHCJIIMH_01298 or IHCJIIMH_02142

151. 2-O-alpha-mannosyl-D-glycerate transport via diffusion (extracellular to periplasm)
   2-(alpha-D-mannosyl)-D-glycerate [extracellular space] <-> 2-(alpha-D-mannosyl)-D-glycerate [periplasm]
   Genes: IHCJIIMH_00237 or IHCJIIMH_00837 or IHCJIIMH_01298 or IHCJIIMH_02142

152. AMP transport via diffusion (extracellular to periplasm)
   adenosine 5'-monophosphate(2-) [extracellular space] <-> adenosine 5'-monophosphate(2-) [periplasm]
   Genes: IHCJIIMH_02142 or IHCJIIMH_00237 or IHCJIIMH_00837 or IHCJIIMH_01298

153. D-fructuronate transport via diffusion (extracellular)
   D-fructofuranuronate [extracellular space] <-> D-fructofuranuronate [periplasm]
   Genes: IHCJIIMH_00237 or IHCJIIMH_00837 or IHCJIIMH_01298 or IHCJIIMH_02142

154. L-arabinose transport via diffusion (extracellular to periplasm)
   aldehydo-L-arabinose [extracellular space] <-> aldehydo-L-arabinose [periplasm]
   Genes: IHCJIIMH_00237 or IHCJIIMH_00837 or IHCJIIMH_01298 or IHCJIIMH_02142

155. L-arginine transport via diffusion (extracellular to periplasm)
   L-argininium(1+) [extracellular space] <-> L-argininium(1+) [periplasm]
   Genes: IHCJIIMH_00237 or IHCJIIMH_00837 or IHCJIIMH_01298 or IHCJIIMH_02142

156. L-ascorbate transport via diffusion (extracellular to periplasm)
   L-ascorbic acid [extracellular space] <-> L-ascorbic acid [periplasm]
   Genes: IHCJIIMH_00237 or IHCJIIMH_00837 or IHCJIIMH_01298 or IHCJIIMH_02142

157. D-glycerate transport via diffusion (extracellular to periplasm)
   D-glycerate [extracellular space] <-> D-glycerate [periplasm]
   Genes: IHCJIIMH_00237 or IHCJIIMH_00837 or IHCJIIMH_01298 or IHCJIIMH_02142

158. Butyrate transport via diffusion (extracellular to periplasm)
   butyrate [extracellular space] <-> butyrate [periplasm]
   Genes: IHCJIIMH_00237 or IHCJIIMH_00837 or IHCJIIMH_01298 or IHCJIIMH_02142

159. choline transport via diffusion (extracellular to periplasm)
   choline [extracellular space] <-> choline [periplasm]
   Genes: IHCJIIMH_00237 or IHCJIIMH_00837 or IHCJIIMH_01298 or IHCJIIMH_02142

160. S-methyl-L-methionine transport via diffusion (extracellular to periplasm)
   S-methyl-L-methionine [extracellular space] <-> S-methyl-L-methionine [periplasm]
   Genes: IHCJIIMH_00237 or IHCJIIMH_00837 or IHCJIIMH_01298 or IHCJIIMH_02142

161. iron (III) transport via diffusion (extracellular to periplasm)
   iron(3+) [extracellular space] <-> iron(3+) [periplasm]
   Genes: IHCJIIMH_00237 or IHCJIIMH_00837 or IHCJIIMH_01298 or IHCJIIMH_02142

162. magnesium (Mg+2) transport via diffusion (extracellular to periplasm)
   magnesium(2+) [extracellular space] <-> magnesium(2+) [periplasm]
   Genes: IHCJIIMH_00237 or IHCJIIMH_00837 or IHCJIIMH_01298 or IHCJIIMH_02142

163. zinc (Zn+2) transport via diffusion (extracellular to periplasm)
   zinc(2+) [extracellular space] <-> zinc(2+) [periplasm]
   Genes: IHCJIIMH_00237 or IHCJIIMH_00837 or IHCJIIMH_01298 or IHCJIIMH_02142

164. cadmium (Cd+2) transport via diffusion (extracellular to periplasm)
   cadmium(2+) [extracellular space] <-> cadmium(2+) [periplasm]
   Genes: IHCJIIMH_00237 or IHCJIIMH_00837 or IHCJIIMH_01298 or IHCJIIMH_02142

165. CO2 transport via diffusion (extracellular to periplasm)
   CO2 [extracellular space] <-> CO2 [periplasm]
   Genes: IHCJIIMH_00237 or IHCJIIMH_00837 or IHCJIIMH_01298 or IHCJIIMH_02142

166. L-carnitine transport via diffusion (extracellular to periplasm)
   (R)-carnitine [extracellular space] <-> (R)-carnitine [periplasm]
   Genes: IHCJIIMH_00237 or IHCJIIMH_00837 or IHCJIIMH_01298 or IHCJIIMH_02142

167. cobalt (Co+2) transport via diffusion (extracellular to periplasm)
   cobalt(2+) [extracellular space] <-> cobalt(2+) [periplasm]
   Genes: IHCJIIMH_00237 or IHCJIIMH_00837 or IHCJIIMH_01298 or IHCJIIMH_02142

168. deoxyinosine transport via diffusion (extracellular to periplasm)
   2'-deoxyinosine [extracellular space] <-> 2'-deoxyinosine [periplasm]
   Genes: IHCJIIMH_00237 or IHCJIIMH_00837 or IHCJIIMH_01298 or IHCJIIMH_02142

169. dIMP transport via diffusion (extracellular to periplasm)
   2'-deoxyinosine 5'-phosphate(2-) [extracellular space] <-> 2'-deoxyinosine 5'-phosphate(2-) [periplasm]
   Genes: IHCJIIMH_00237 or IHCJIIMH_00837 or IHCJIIMH_01298 or IHCJIIMH_02142

170. Dimethyl sulfide transport via diffusion (extracellular to periplasm)
   dimethyl sulfide [extracellular space] <-> dimethyl sulfide [periplasm]
   Genes: IHCJIIMH_00237 or IHCJIIMH_00837 or IHCJIIMH_01298 or IHCJIIMH_02142

171. cytosine transport via diffusion (extracellular to periplasm)
   cytosine [extracellular space] <-> cytosine [periplasm]
   Genes: IHCJIIMH_00237 or IHCJIIMH_00837 or IHCJIIMH_01298 or IHCJIIMH_02142

172. Cyanate transport via diffusion (extracellular to periplasm)
   cyanate [extracellular space] <-> cyanate [periplasm]
   Genes: IHCJIIMH_02142 or IHCJIIMH_00237 or IHCJIIMH_00837 or IHCJIIMH_01298

173. mercury (Hg+2) transport via diffusion (extracellular to periplasm)
   mercury(2+) [extracellular space] <-> mercury(2+) [periplasm]
   Genes: IHCJIIMH_00237 or IHCJIIMH_00837 or IHCJIIMH_01298 or IHCJIIMH_02142

174. xanthosine transport via diffusion (extracellular to periplasm)
   xanthosine [extracellular space] <-> xanthosine [periplasm]
   Genes: IHCJIIMH_00237 or IHCJIIMH_00837 or IHCJIIMH_01298 or IHCJIIMH_02142

175. L-cysteine transport via diffusion (extracellular to periplasm)
   L-cysteine zwitterion [extracellular space] <-> L-cysteine zwitterion [periplasm]
   Genes: IHCJIIMH_00237 or IHCJIIMH_00837 or IHCJIIMH_01298 or IHCJIIMH_02142

176. cytidine transport via diffusion (extracellular to periplasm)
   cytidine [extracellular space] <-> cytidine [periplasm]
   Genes: IHCJIIMH_00237 or IHCJIIMH_00837 or IHCJIIMH_01298 or IHCJIIMH_02142

177. Dihydroxyacetone transport via diffusion (extracellular to periplasm)
   dihydroxyacetone [extracellular space] <-> dihydroxyacetone [periplasm]
   Genes: IHCJIIMH_00237 or IHCJIIMH_00837 or IHCJIIMH_01298 or IHCJIIMH_02142

178. ethanol transport via diffusion (extracellular to periplasm)
   ethanol [extracellular space] <-> ethanol [periplasm]
   Genes: IHCJIIMH_00237 or IHCJIIMH_00837 or IHCJIIMH_01298 or IHCJIIMH_02142

179. Decanoate transport via diffusion (extracellular to periplasm)
   decanoate [extracellular space] <-> decanoate [periplasm]
   Genes: IHCJIIMH_00237 or IHCJIIMH_00837 or IHCJIIMH_01298 or IHCJIIMH_02142

180. acetoacetate transport via diffusion (extracellular to periplasm)
   acetoacetate [extracellular space] <-> acetoacetate [periplasm]
   Genes: IHCJIIMH_00237 or IHCJIIMH_00837 or IHCJIIMH_01298 or IHCJIIMH_02142

181. deoxyguanosine transport via diffusion (extracellular to periplasm)
   2'-deoxyguanosine [extracellular space] <-> 2'-deoxyguanosine [periplasm]
   Genes: IHCJIIMH_00237 or IHCJIIMH_00837 or IHCJIIMH_01298 or IHCJIIMH_02142

182. h2s transport via diffusion (extracellular to periplasm)
   hydrogen sulfide [extracellular space] <-> hydrogen sulfide [periplasm]
   Genes: IHCJIIMH_01298 or IHCJIIMH_02142 or IHCJIIMH_00237 or IHCJIIMH_00837

183. tyramine transport via diffusion (extracellular to periplasm)
   tyraminium [extracellular space] <-> tyraminium [periplasm]
   Genes: IHCJIIMH_00237 or IHCJIIMH_00837 or IHCJIIMH_01298 or IHCJIIMH_02142

184. CMP transport via diffusion (extracellular to periplasm)
   cytidine 5'-monophosphate(2-) [extracellular space] <-> cytidine 5'-monophosphate(2-) [periplasm]
   Genes: IHCJIIMH_00237 or IHCJIIMH_00837 or IHCJIIMH_01298 or IHCJIIMH_02142

185. dUMP transport via diffusion (extracellular to periplasm)
   dUMP(2-) [extracellular space] <-> dUMP(2-) [periplasm]
   Genes: IHCJIIMH_00237 or IHCJIIMH_00837 or IHCJIIMH_01298 or IHCJIIMH_02142

186. XMP transport via diffusion (extracellular to periplasm)
   5'-xanthylate(2-) [extracellular space] <-> 5'-xanthylate(2-) [periplasm]
   Genes: IHCJIIMH_00237 or IHCJIIMH_00837 or IHCJIIMH_01298 or IHCJIIMH_02142

187. formaldehyde transport via diffusion (extracellular to periplasm)
   formaldehyde [extracellular space] <-> formaldehyde [periplasm]
   Genes: IHCJIIMH_00237 or IHCJIIMH_00837 or IHCJIIMH_01298 or IHCJIIMH_02142

188. copper (Cu+2) transport via diffusion (extracellular to periplasm)
   copper(2+) [extracellular space] <-> copper(2+) [periplasm]
   Genes: IHCJIIMH_01298 or IHCJIIMH_02142 or IHCJIIMH_00237 or IHCJIIMH_00837

189. chloride (Cl-1) transport via diffusion (extracellular to periplasm)
   chloride [extracellular space] <-> chloride [periplasm]
   Genes: IHCJIIMH_00237 or IHCJIIMH_00837 or IHCJIIMH_01298 or IHCJIIMH_02142

190. D-cysteine transport via diffusion (extracellular to periplasm)
   D-cysteine zwitterion [extracellular space] <-> D-cysteine zwitterion [periplasm]
   Genes: IHCJIIMH_00237 or IHCJIIMH_00837 or IHCJIIMH_01298 or IHCJIIMH_02142

191. GMP transport via diffusion (extracellular to periplasm)
   guanosine 5'-monophosphate(2-) [extracellular space] <-> guanosine 5'-monophosphate(2-) [periplasm]
   Genes: IHCJIIMH_02142 or IHCJIIMH_00237 or IHCJIIMH_00837 or IHCJIIMH_01298

192. IMP transport via diffusion (extracellular to periplasm)
   IMP(2-) [extracellular space] <-> IMP(2-) [periplasm]
   Genes: IHCJIIMH_00237 or IHCJIIMH_00837 or IHCJIIMH_01298 or IHCJIIMH_02142

193. glycero-3-phospho-1-inositol transport via diffusion (extracellular to periplasm)
   1-(sn-glycero-3-O-phosphonato)-1D-myo-inositol [extracellular space] <-> 1-(sn-glycero-3-O-phosphonato)-1D-myo-inositol [periplasm]
   Genes: IHCJIIMH_00237 or IHCJIIMH_00837 or IHCJIIMH_01298 or IHCJIIMH_02142

194. glycerophoglycerol transport via diffusion (extracellular to periplasm)
   sn-glycero-3-phosphoglycerol(1-) [extracellular space] <-> sn-glycero-3-phosphoglycerol(1-) [periplasm]
   Genes: IHCJIIMH_00237 or IHCJIIMH_00837 or IHCJIIMH_01298 or IHCJIIMH_02142

195. glycero-3-phosphoethanolamine transport via diffusion (extracellular to periplasm)
   glycerophosphatidylethanolamine [extracellular space] <-> glycerophosphatidylethanolamine [periplasm]
   Genes: IHCJIIMH_00837 or IHCJIIMH_01298 or IHCJIIMH_02142 or IHCJIIMH_00237

196. glycero-3-phosphocholine transport via diffusion (extracellular to periplasm)
   choline alfoscerate [extracellular space] <-> choline alfoscerate [periplasm]
   Genes: IHCJIIMH_00237 or IHCJIIMH_00837 or IHCJIIMH_01298 or IHCJIIMH_02142

197. UMP transport via diffusion (extracellular to periplasm)
   uridine 5'-monophosphate(2-) [extracellular space] <-> uridine 5'-monophosphate(2-) [periplasm]
   Genes: IHCJIIMH_00837 or IHCJIIMH_01298 or IHCJIIMH_02142 or IHCJIIMH_00237

198. D-glucose 1-phosphate transport via diffusion
   D-glucopyranose 1-phosphate(2-) [extracellular space] <-> D-glucopyranose 1-phosphate(2-) [periplasm]
   Genes: IHCJIIMH_00237 or IHCJIIMH_00837 or IHCJIIMH_01298 or IHCJIIMH_02142

199. shikimate transport via diffusion (extracellular to periplasm)
   shikimate [extracellular space] <-> shikimate [periplasm]
   Genes: IHCJIIMH_00237 or IHCJIIMH_00837 or IHCJIIMH_01298 or IHCJIIMH_02142

200. Manganese (Mn+2) transport via diffusion (extracellular to periplasm)
   manganese(2+) [extracellular space] <-> manganese(2+) [periplasm]
   Genes: IHCJIIMH_00237 or IHCJIIMH_00837 or IHCJIIMH_01298 or IHCJIIMH_02142

201. D-galactose 1-phosphate transport via diffusion (extracellular to periplasm)
   alpha-D-galactose 1-phosphate(2-) [extracellular space] <-> alpha-D-galactose 1-phosphate(2-) [periplasm]
   Genes: IHCJIIMH_00237 or IHCJIIMH_00837 or IHCJIIMH_01298 or IHCJIIMH_02142

202. superoxide anion transport via diffusion (extracellular to periplasm)
   superoxide [extracellular space] <-> superoxide [periplasm]
   Genes: IHCJIIMH_01298 or IHCJIIMH_02142 or IHCJIIMH_00237 or IHCJIIMH_00837

203. L-homoserine transport via diffusion (extracellular to periplasm)
   L-homoserine [extracellular space] <-> L-homoserine [periplasm]
   Genes: IHCJIIMH_00237 or IHCJIIMH_00837 or IHCJIIMH_01298 or IHCJIIMH_02142

204. SO2 transport via diffusion (extracellular to periplasm)
   sulfur dioxide [extracellular space] <-> sulfur dioxide [periplasm]
   Genes: IHCJIIMH_00237 or IHCJIIMH_00837 or IHCJIIMH_01298 or IHCJIIMH_02142

205. dAMP transport via diffusion (extracellular to periplasm)
   2'-deoxyadenosine 5'-monophosphate(2-) [extracellular space] <-> 2'-deoxyadenosine 5'-monophosphate(2-) [periplasm]
   Genes: IHCJIIMH_00237 or IHCJIIMH_00837 or IHCJIIMH_01298 or IHCJIIMH_02142

206. dCMP transport via diffusion (extracellular to periplasm)
   2'-deoxycytosine 5'-monophosphate(2-) [extracellular space] <-> 2'-deoxycytosine 5'-monophosphate(2-) [periplasm]
   Genes: IHCJIIMH_00237 or IHCJIIMH_00837 or IHCJIIMH_01298 or IHCJIIMH_02142

207. dGMP transport via diffusion (extracellular to periplasm)
   2'-deoxyguanosine 5'-monophosphate(2-) [extracellular space] <-> 2'-deoxyguanosine 5'-monophosphate(2-) [periplasm]
   Genes: IHCJIIMH_00237 or IHCJIIMH_00837 or IHCJIIMH_01298 or IHCJIIMH_02142

208. dTMP transport via diffusion (extracellular to periplasm)
   dTMP(2-) [extracellular space] <-> dTMP(2-) [periplasm]
   Genes: IHCJIIMH_00237 or IHCJIIMH_00837 or IHCJIIMH_01298 or IHCJIIMH_02142

209. O-Acetyl-L-serine transport via diffusion (extracellular to periplasm)
   O-acetyl-L-serine [extracellular space] <-> O-acetyl-L-serine [periplasm]
   Genes: IHCJIIMH_01298 or IHCJIIMH_02142 or IHCJIIMH_00237 or IHCJIIMH_00837

210. D-alanyl-D-alanine (DalaDala) transport via diffusion (extracellular to periplasm)
   D-alanyl-D-alanine zwitterion [extracellular space] <-> D-alanyl-D-alanine zwitterion [periplasm]
   Genes: IHCJIIMH_00237 or IHCJIIMH_00837 or IHCJIIMH_01298 or IHCJIIMH_02142

211. Malate transport via diffusion (extracellular to periplasm)
   (S)-malate(2-) [extracellular space] <-> (S)-malate(2-) [periplasm]
   Genes: IHCJIIMH_00237 or IHCJIIMH_00837 or IHCJIIMH_01298 or IHCJIIMH_02142

212. nitrate transport via diffusion (extracellular to periplasm)
   nitrate [extracellular space] <-> nitrate [periplasm]
   Genes: IHCJIIMH_01298 or IHCJIIMH_00237 or IHCJIIMH_00837 or IHCJIIMH_02142

213. ribose transport via diffusion (extracellular to periplasm)
   D-ribofuranose [extracellular space] <-> D-ribofuranose [periplasm]
   Genes: IHCJIIMH_00237 or IHCJIIMH_00837 or IHCJIIMH_01298 or IHCJIIMH_02142

214. Thiamine transport via diffusion (extracellular to periplasm)
   thiamine(1+) [extracellular space] <-> thiamine(1+) [periplasm]
   Genes: IHCJIIMH_00237 or IHCJIIMH_00837 or IHCJIIMH_01298 or IHCJIIMH_02142

215. L-xylulose transport via diffusion (extracellular to periplasm)
   L-xylulose [extracellular space] <-> L-xylulose [periplasm]
   Genes: IHCJIIMH_00237 or IHCJIIMH_00837 or IHCJIIMH_01298 or IHCJIIMH_02142

216. Allose transport via diffusion (extracellular to periplasm)
   aldehydo-D-allose [extracellular space] <-> aldehydo-D-allose [periplasm]
   Genes: IHCJIIMH_00837 or IHCJIIMH_00237 or IHCJIIMH_01298 or IHCJIIMH_02142

217. dihydroxyphenylacetaldehyde transport via diffusion (extracellular to periplasm)
   3,4-dihydroxyphenylacetaldehyde [extracellular space] <-> 3,4-dihydroxyphenylacetaldehyde [periplasm]
   Genes: IHCJIIMH_00237 or IHCJIIMH_00837 or IHCJIIMH_01298 or IHCJIIMH_02142

218. L-proline transport via diffusion (extracellular to periplasm)
   L-proline [extracellular space] <-> L-proline [periplasm]
   Genes: IHCJIIMH_01298 or IHCJIIMH_02142 or IHCJIIMH_00237 or IHCJIIMH_00837

219. guanosine transport via diffusion (extracellular to periplasm)
   guanosine [extracellular space] <-> guanosine [periplasm]
   Genes: IHCJIIMH_00237 or IHCJIIMH_00837 or IHCJIIMH_01298 or IHCJIIMH_02142

220. D-sorbitol transport via diffusion (extracellular to periplasm)
   D-glucitol [extracellular space] <-> D-glucitol [periplasm]
   Genes: IHCJIIMH_00237 or IHCJIIMH_00837 or IHCJIIMH_01298 or IHCJIIMH_02142

221. formate transport via diffusion (extracellular to periplasm)
   formate [extracellular space] <-> formate [periplasm]
   Genes: IHCJIIMH_00237 or IHCJIIMH_00837 or IHCJIIMH_01298 or IHCJIIMH_02142

222. alpha-ketoglutarate transport via diffusion (extracellular to periplasm)
   2-oxoglutarate(2-) [extracellular space] <-> 2-oxoglutarate(2-) [periplasm]
   Genes: IHCJIIMH_00237 or IHCJIIMH_00837 or IHCJIIMH_01298 or IHCJIIMH_02142

223. allantoin transport via diffusion (extracellular to periplasm)
   1-(5-hydroxy-2-oxo-2,3-dihydroimidazol-4-yl)urea [extracellular space] <-> 1-(5-hydroxy-2-oxo-2,3-dihydroimidazol-4-yl)urea [periplasm]
   Genes: IHCJIIMH_00237 or IHCJIIMH_00837 or IHCJIIMH_01298 or IHCJIIMH_02142

224. L-asparagine transport via diffusion (extracellular to periplasm)
   L-asparagine [extracellular space] <-> L-asparagine [periplasm]
   Genes: IHCJIIMH_00237 or IHCJIIMH_00837 or IHCJIIMH_01298 or IHCJIIMH_02142

225. propanal transport via diffusion (extracellular to periplasm)
   propanal [extracellular space] <-> propanal [periplasm]
   Genes: IHCJIIMH_00237 or IHCJIIMH_00837 or IHCJIIMH_01298 or IHCJIIMH_02142

226. calcium (Ca+2) transport via diffusion (extracellular to periplasm), EC 3.6.3.8
   calcium(2+) [extracellular space] <-> calcium(2+) [periplasm]
   Genes: IHCJIIMH_00237 or IHCJIIMH_00837 or IHCJIIMH_01298 or IHCJIIMH_02142

227. copper (Cu+1) transport via diffusion (extracellular to periplasm)
   copper(1+) [extracellular space] <-> copper(1+) [periplasm]
   Genes: IHCJIIMH_00237 or IHCJIIMH_00837 or IHCJIIMH_01298 or IHCJIIMH_02142

228. (R)-Propane-1,2-diol transport via diffusion (extracellular to periplasm)
   (R)-propane-1,2-diol [extracellular space] <-> (R)-propane-1,2-diol [periplasm]
   Genes: IHCJIIMH_00237 or IHCJIIMH_00837 or IHCJIIMH_01298 or IHCJIIMH_02142

229. L-Prolinylglycine transport via diffusion (extracellular to periplasm)
   L-prolinylglycine zwitterion [extracellular space] <-> L-prolinylglycine zwitterion [periplasm]
   Genes: IHCJIIMH_00237 or IHCJIIMH_00837 or IHCJIIMH_01298 or IHCJIIMH_02142

230. fructose 6-phosphate transport via diffusion (extracellular to periplasm)
   beta-D-fructofuranose 6-phosphate(2-) [extracellular space] <-> beta-D-fructofuranose 6-phosphate(2-) [periplasm]
   Genes: IHCJIIMH_00237 or IHCJIIMH_00837 or IHCJIIMH_01298 or IHCJIIMH_02142

231. D-glucosamine 6-phosphate transport via diffusion (extracellular to periplasm)
   alpha-D-glucosamine 6-phosphate(1-) [extracellular space] <-> alpha-D-glucosamine 6-phosphate(1-) [periplasm]
   Genes: IHCJIIMH_00237 or IHCJIIMH_00837 or IHCJIIMH_01298 or IHCJIIMH_02142

232. L-Cysteinylglycine transport via diffusion (extracellular to periplasm)
   L-cysteinylglycine zwitterion [extracellular space] <-> L-cysteinylglycine zwitterion [periplasm]
   Genes: IHCJIIMH_00237 or IHCJIIMH_00837 or IHCJIIMH_01298 or IHCJIIMH_02142

233. glutathione (ox) transport via diffusion (extracellular to periplasm)
   glutathione disulfide(2-) [extracellular space] <-> glutathione disulfide(2-) [periplasm]
   Genes: IHCJIIMH_00237 or IHCJIIMH_00837 or IHCJIIMH_01298 or IHCJIIMH_02142

234. glutathione transport via diffusion (extracellular to periplasm)
   glutathionate(1-) [extracellular space] <-> glutathionate(1-) [periplasm]
   Genes: IHCJIIMH_00237 or IHCJIIMH_00837 or IHCJIIMH_01298 or IHCJIIMH_02142

235. L-galactonate transport via diffusion (extracellular to periplasm)
   L-galactonate [extracellular space] <-> L-galactonate [periplasm]
   Genes: IHCJIIMH_02142 or IHCJIIMH_01298 or IHCJIIMH_00837 or IHCJIIMH_00237

236. D-Malate transport via diffusion (extracellular to periplasm)
   (R)-malate(2-) [extracellular space] <-> (R)-malate(2-) [periplasm]
   Genes: IHCJIIMH_01298 or IHCJIIMH_02142 or IHCJIIMH_00237 or IHCJIIMH_00837

237. Orotate transport via diffusion (extracellular to periplasm)
   orotate [extracellular space] <-> orotate [periplasm]
   Genes: IHCJIIMH_01298 or IHCJIIMH_00837 or IHCJIIMH_02142 or IHCJIIMH_00237

238. 5-Dehydro-D-gluconate transport via diffusion (extracellular to periplasm)
   5-dehydro-D-gluconate [extracellular space] <-> 5-dehydro-D-gluconate [periplasm]
   Genes: IHCJIIMH_01298 or IHCJIIMH_00237 or IHCJIIMH_00837 or IHCJIIMH_02142

239. tungstate transport via diffusion (extracellular to periplasm)
   tungstate [extracellular space] <-> tungstate [periplasm]
   Genes: IHCJIIMH_00837 or IHCJIIMH_02142 or IHCJIIMH_01298 or IHCJIIMH_00237

240. 5-Methylthio-D-ribose transport via proton diffusion (extracellular to periplasm)
   S-methyl-5-thio-D-ribofuranose [extracellular space] <-> S-methyl-5-thio-D-ribofuranose [periplasm]
   Genes: IHCJIIMH_01298 or IHCJIIMH_00837 or IHCJIIMH_02142 or IHCJIIMH_00237

241. propionate transport via diffusion
   propionate [extracellular space] <-> propionate [periplasm]
   Genes: IHCJIIMH_00237 or IHCJIIMH_01298 or IHCJIIMH_00837 or IHCJIIMH_02142

242. psicoselysine transporter via diffusion (extracellular)
   psicosyllysine(1+) [extracellular space] <-> psicosyllysine(1+) [periplasm]
   Genes: IHCJIIMH_00837 or IHCJIIMH_02142 or IHCJIIMH_01298 or IHCJIIMH_00237

243. thymine transport via diffusion (extracellular to periplasm)
   thymine [extracellular space] <-> thymine [periplasm]
   Genes: IHCJIIMH_00237 or IHCJIIMH_01298 or IHCJIIMH_02142 or IHCJIIMH_00837

244. L-alanyl-D-glutamate transport via diffusion (extracellular to periplasm)
   L-alanyl-D-glutamate(1-) [extracellular space] <-> L-alanyl-D-glutamate(1-) [periplasm]
   Genes: IHCJIIMH_02142 or IHCJIIMH_01298 or IHCJIIMH_00237 or IHCJIIMH_00837

245. 3-hydroxypropionate transport via diffusion (extracellular to periplasm)
   3-hydroxypropionate [extracellular space] <-> 3-hydroxypropionate [periplasm]
   Genes: IHCJIIMH_01298 or IHCJIIMH_00837 or IHCJIIMH_02142 or IHCJIIMH_00237

246. Minocycline transport via diffusion (extracellular to periplasm)
   minocycline zwitterion [extracellular space] <-> minocycline zwitterion [periplasm]
   Genes: IHCJIIMH_01298 or IHCJIIMH_00237 or IHCJIIMH_00837 or IHCJIIMH_02142

247. Doxorubicin transport via diffusion (extracellular to periplasm)
   doxorubicin [extracellular space] <-> doxorubicin [periplasm]
   Genes: IHCJIIMH_00837 or IHCJIIMH_02142 or IHCJIIMH_01298 or IHCJIIMH_00237

248. selenate transport via diffusion (extracellular to periplasm)
   selenate [extracellular space] <-> selenate [periplasm]
   Genes: IHCJIIMH_01298 or IHCJIIMH_00837 or IHCJIIMH_02142 or IHCJIIMH_00237

249. Methanol transport via diffusion (extracellular to periplasm)
   methanol [extracellular space] <-> methanol [periplasm]
   Genes: IHCJIIMH_00837 or IHCJIIMH_01298 or IHCJIIMH_02142 or IHCJIIMH_00237

250. Tetracycline transport via diffusion (extracellular to periplasm)
   tetracycline zwitterion [extracellular space] <-> tetracycline zwitterion [periplasm]
   Genes: IHCJIIMH_00837 or IHCJIIMH_00237 or IHCJIIMH_01298 or IHCJIIMH_02142

251. Chloramphenicol transport via diffusion (extracellular to periplasm)
   chloramphenicol [extracellular space] <-> chloramphenicol [periplasm]
   Genes: IHCJIIMH_02142 or IHCJIIMH_00837 or IHCJIIMH_01298 or IHCJIIMH_00237

252. L-alanyl-L-glutamate transport via diffusion (extracellular to periplasm)
   L-alanyl-L-glutamate(1-) [extracellular space] <-> L-alanyl-L-glutamate(1-) [periplasm]
   Genes: IHCJIIMH_01298 or IHCJIIMH_00237 or IHCJIIMH_00837 or IHCJIIMH_02142

253. selenite transport via diffusion (extracellular to periplasm)
   selenite(2-) [extracellular space] <-> selenite(2-) [periplasm]
   Genes: IHCJIIMH_01298 or IHCJIIMH_00837 or IHCJIIMH_02142 or IHCJIIMH_00237

254. D-tartrate transport via diffusion (extracellular to periplasm)
   D-tartrate(2-) [extracellular space] <-> D-tartrate(2-) [periplasm]
   Genes: IHCJIIMH_01298 or IHCJIIMH_02142 or IHCJIIMH_00237 or IHCJIIMH_00837

255. Biotin transport via diffusion (extracellular to periplasm)
   biotinate [extracellular space] <-> biotinate [periplasm]
   Genes: IHCJIIMH_02142 or IHCJIIMH_01298 or IHCJIIMH_00237 or IHCJIIMH_00837

256. arbutin transport via diffusion (extracellular to periplasm)
   hydroquinone O-beta-D-glucopyranoside [extracellular space] -> hydroquinone O-beta-D-glucopyranoside [periplasm]
   Genes: IHCJIIMH_02142 or IHCJIIMH_00837 or IHCJIIMH_01298 or IHCJIIMH_00237

257. pyridoxal transport via diffusion (extracellular)
   pyridoxal [extracellular space] <-> pyridoxal [periplasm]
   Genes: IHCJIIMH_02142 or IHCJIIMH_00837 or IHCJIIMH_01298 or IHCJIIMH_00237

258. pyridoxine transport via diffusion (extracellular)
   pyridoxine [extracellular space] <-> pyridoxine [periplasm]
   Genes: IHCJIIMH_02142 or IHCJIIMH_00837 or IHCJIIMH_01298 or IHCJIIMH_00237

259. D-xylonate transport via diffusion (extracellular)
   D-xylonate [extracellular space] <-> D-xylonate [periplasm]
   Genes: IHCJIIMH_01298 or IHCJIIMH_00837 or IHCJIIMH_02142

260. pyridoxamine transport via diffusion (extracellular)
   pyridoxaminium(1+) [extracellular space] <-> pyridoxaminium(1+) [periplasm]
   Genes: IHCJIIMH_02142 or IHCJIIMH_00837 or IHCJIIMH_01298 or IHCJIIMH_00237

261. Pseudouridine transport via diffusion (extracellular to periplasm)
   pseudouridine [extracellular space] <-> pseudouridine [periplasm]
   Genes: IHCJIIMH_00837 or IHCJIIMH_01298 or IHCJIIMH_02142 or IHCJIIMH_00237

262. chitobiose transport via diffusion (extracellular to periplasm)
   N,N'-diacetylchitobiose [extracellular space] <-> N,N'-diacetylchitobiose [periplasm]
   Genes: IHCJIIMH_02142 or IHCJIIMH_00837 or IHCJIIMH_01298 or IHCJIIMH_00237 or IHCJIIMH_00588

263. D-carnitine transport via diffusion (extracellular to periplasm)
   (S)-carnitine [extracellular space] <-> (S)-carnitine [periplasm]
   Genes: IHCJIIMH_01298 or IHCJIIMH_02142 or IHCJIIMH_00237 or IHCJIIMH_00837

264. Cellobiose transport via diffusion (extracellular to periplasm)
   cellobiose [extracellular space] <-> cellobiose [periplasm]
   Genes: IHCJIIMH_00237 or IHCJIIMH_01298 or IHCJIIMH_00837 or IHCJIIMH_02142

265. uric acid transport
   7H-purine-2,6,8-triol [extracellular space] <-> 7H-purine-2,6,8-triol [periplasm]
   Genes: IHCJIIMH_02142 or IHCJIIMH_00237 or IHCJIIMH_00837 or IHCJIIMH_01298

266. Fluoride transport via diffusion
   fluoride [periplasm] <-> fluoride [extracellular space]
   Genes: IHCJIIMH_00237 or IHCJIIMH_00837 or IHCJIIMH_02142 or IHCJIIMH_01298

267. L cystine transport via diffusion extracellular to periplasm
   L-cystine [extracellular space] <-> L-cystine [periplasm]
   Genes: IHCJIIMH_00837 or IHCJIIMH_00237 or IHCJIIMH_01298 or IHCJIIMH_02142

268. Quinate transport via diffusion (extracellular to periplasm)
   (-)-quinic acid [extracellular space] <-> (-)-quinic acid [periplasm]
   Genes: IHCJIIMH_02142 or IHCJIIMH_01298 or IHCJIIMH_00237 or IHCJIIMH_00837

Subsystem: Transport, Outer Membrane Porin